# Cardiolipin Biosynthesis CL(18:0/18:0/20:4(5Z,8Z,11Z,14Z)/20:4(5Z,8Z,11Z,14Z)) (SMP0028065, PW028942)

Organism: Homo sapiens
Category: Metabolic

## Summary
Cardiolipin (CL) is an important component of the inner mitochondrial membrane where it constitutes about 20% of the total lipid composition. It is essential for the optimal function of numerous enzymes that are involved in mitochondrial energy metabolism. (Wikipedia) Cardiolipin biosynthesis occurs mainly in the mitochondria, but there also exists an alternative synthesis route for CDP-diacylglycerol that takes place in the endoplasmic reticulum. This second route may supplement this pathway. All membrane-localized enzymes are coloured dark green in the image. First, dihydroxyacetone phosphate (or glycerone phosphate) from glycolysis is used by the cytosolic enzyme glycerol-3-phosphate dehydrogenase [NAD(+)] to synthesize sn-glycerol 3-phosphate. Second, the mitochondrial outer membrane enzyme glycerol-3-phosphate acyltransferase esterifies an acyl-group to the sn-1 position of sn-glycerol 3-phosphate to form 1-acyl-sn-glycerol 3-phosphate (lysophosphatidic acid or LPA). Third, the enzyme 1-acyl-sn-glycerol-3-phosphate acyltransferase converts LPA into phosphatidic acid (PA or 1,2-diacyl-sn-glycerol 3-phosphate) by esterifying an acyl-group to the sn-2 position of the glycerol backbone. PA is then transferred to the inner mitochondrial membrane to continue cardiolipin synthesis. Fourth, magnesium-dependent phosphatidate cytidylyltransferase catalyzes the conversion of PA into CDP-diacylglycerol. Fifth, CDP-diacylglycerol--glycerol-3-phosphate 3-phosphatidyltransferase synthesizes phosphatidylglycerophosphate (PGP). Sixth, phosphatidylglycerophosphatase and protein-tyrosine phosphatase dephosphorylates PGP to form phosphatidylglycerol (PG). Last, cardiolipin synthase catalyzes the synthesis of cardiolipin by transferring a phosphatidyl group from a second CDP-diacylglycerol to PG. It requires a divalent metal cation cofactor.

## Steps
1. NADH + Dihydroxyacetone phosphate + Hydrogen Ion => NAD + Glycerol 3-phosphate; catalyst: Glycerol-3-phosphate dehydrogenase [NAD(+)], cytoplasmic (GPD1)
2. Stearoyl-CoA + Glycerol 3-phosphate => Coenzyme A + LPA(18:0/0:0); catalyst: Glycerol-3-phosphate acyltransferase 1, mitochondrial (GPAM)
3. Stearoyl-CoA + LPA(18:0/0:0) => Coenzyme A + PA(18:0/18:0); catalyst: 1-acyl-sn-glycerol-3-phosphate acyltransferase epsilon (AGPAT5)
4. Cytidine triphosphate + PA(18:0/18:0) => Pyrophosphate + CDP-DG(18:0/18:0); catalyst: Phosphatidate cytidylyltransferase 2 (CDS2); EC 2.7.7.41
5. CDP-DG(18:0/18:0) + Glycerol 3-phosphate => Cytidine monophosphate + PGP(18:0/18:0); catalyst: CDP-diacylglycerol--glycerol-3-phosphate 3-phosphatidyltransferase, mitochondrial (PGS1); EC 2.7.8.5
6. Water + PGP(18:0/18:0) => PG(18:0/18:0) + Phosphate; catalyst: Phosphatidylglycerophosphatase and protein-tyrosine phosphatase 1 (PTPMT1)
7. PG(18:0/18:0) + CDP-DG(20:4(5Z,8Z,11Z,14Z)/20:4(5Z,8Z,11Z,14Z)) => Cytidine monophosphate + CL(18:0/18:0/20:4(5Z,8Z,11Z,14Z)/20:4(5Z,8Z,11Z,14Z)); catalyst: Cardiolipin synthase (CRLS1)

## Linked pathways
Glycolysis via Dihydroxyacetone phosphate

## Proteins
Phosphatidate cytidylyltransferase 2 (CDS2, O95674); Cardiolipin synthase (CRLS1, Q9UJA2); CDP-diacylglycerol--glycerol-3-phosphate 3-phosphatidyltransferase, mitochondrial (PGS1, Q32NB8); Glycerol-3-phosphate acyltransferase 1, mitochondrial (GPAM, Q9HCL2); Glycerol-3-phosphate dehydrogenase [NAD(+)], cytoplasmic (GPD1, P21695); Phosphatidylglycerophosphatase and protein-tyrosine phosphatase 1 (PTPMT1, Q8WUK0); 1-acyl-sn-glycerol-3-phosphate acyltransferase epsilon (AGPAT5, Q9NUQ2)

## Metabolites
CDP-DG(18:0/18:0); CDP-DG(20:4(5Z,8Z,11Z,14Z)/20:4(5Z,8Z,11Z,14Z)); CL(18:0/18:0/20:4(5Z,8Z,11Z,14Z)/20:4(5Z,8Z,11Z,14Z)); Coenzyme A; Cytidine monophosphate; Cytidine triphosphate; Dihydroxyacetone phosphate; Glycerol 3-phosphate; Hydrogen Ion; LPA(18:0/0:0); NAD; NADH; PA(18:0/18:0); PG(18:0/18:0); PGP(18:0/18:0); Phosphate; Pyrophosphate; Stearoyl-CoA; Water

## References
PMID 16678169, PMID 21173190, PMID 22409430, PMID 18238778, PMID 16460752, PMID 24549054, PMID 7772607, PMID 14702039, PMID 17974005